Cardiolipin Biosynthesis CL(20:4(5Z,8Z,11Z,14Z)/14:0/22:5(4Z,7Z,10Z,13Z,16Z)/18:1(9Z)) (SMP0672556)

Organism: Rattus norvegicus
Category: Metabolite Pathway / Metabolic
Propagated by homology from S

Summary:
Cardiolipin (CL) is an important component of the inner mitochondrial membrane where it constitutes about 20% of the total lipid composition. It is essential for the optimal function of numerous enzymes that are involved in mitochondrial energy metabolism (Wikipedia). Cardiolipin biosynthesis occurs mainly in the mitochondria, but there also exists an alternative synthesis route for CDP-diacylglycerol that takes place in the endoplasmic reticulum. This second route may supplement this pathway. All membrane-localized enzymes are coloured dark green in the image. First, dihydroxyacetone phosphate (or glycerone phosphate) from glycolysis is used by the cytosolic enzyme glycerol-3-phosphate dehydrogenase [NAD(+)] to synthesize sn-glycerol 3-phosphate. Second, the mitochondrial outer membrane enzyme glycerol-3-phosphate acyltransferase esterifies an acyl-group to the sn-1 position of sn-glycerol 3-phosphate to form 1-acyl-sn-glycerol 3-phosphate (lysophosphatidic acid or LPA). Third, the enzyme 1-acyl-sn-glycerol-3-phosphate acyltransferase converts LPA into phosphatidic acid (PA or 1,2-diacyl-sn-glycerol 3-phosphate) by esterifying an acyl-group to the sn-2 position of the glycerol backbone. PA is then transferred to the inner mitochondrial membrane to continue cardiolipin synthesis. Fourth, magnesium-dependent phosphatidate cytidylyltransferase catalyzes the conversion of PA into CDP-diacylglycerol. Fifth, CDP-diacylglycerol--glycerol-3-phosphate 3-phosphatidyltransferase synthesizes phosphatidylglycerophosphate (PGP). Sixth, phosphatidylglycerophosphatase and protein-tyrosine phosphatase dephosphorylates PGP to form phosphatidylglycerol (PG). Last, cardiolipin synthase catalyzes the synthesis of cardiolipin by transferring a phosphatidyl group from a second CDP-diacylglycerol to PG. It requires a divalent metal cation cofactor.

References:
PMID 15057822, PMID 22673903, PMID 15489334, PMID 15632090